SvH1_transposed_filled_constrained (YahyaFarooqi/AntiGEM): Methionine Metabolism
Organism: Bacillus subtilis subsp. subtilis str. 168
7 reactions and 6 genes.
The model file names no subsystems; reactions are grouped by the subsystem or pathway that their identifiers have in BiGG, VMH, KEGG or MetaCyc, so a group may be only a fragment of its pathway.

1. Cytosine 5 methyltransferase, EC 2.1.1.37
   5-Methylcytosine + S-Adenosyl-L-homocysteine + H+ => S-Adenosyl-L-methionine + Cytosine  (cytosol)
   Genes: mtbP [BSU20250]
   MetaNetX MNXR97062

2. Homoserine O-succinyltransferase, EC 2.3.1.46
   L-Homoserine + Succinyl-CoA => CoA + O-Succinyl-L-homoserine  (cytosol)
   Genes: metAA [BSU21910]
   Rhea 22010, 22011; KEGG R01777; MetaNetX MNXR100741

3. O succinylhomoserine lyase  H2S, EC 2.5.1.48, 2.5.1.-
   Hydrogen sulfide + O-Succinyl-L-homoserine => L-Homocysteine + Succinate  (cytosol)
   Genes: metI [BSU11870]
   Rhea 27826, 27827; KEGG R01288; MetaNetX MNXR104382

4. Cystathionine beta synthase, EC 4.2.1.22
   L-Homocysteine + L-Serine => L-Cystathionine + H2O  (cytosol)
   Genes: mccA [BSU27260]
   Rhea 10113, 10115; KEGG R01290; MetaNetX MNXR97019

5. Cystathionine g lyase, EC 4.4.1.1
   L-Cystathionine + H2O => 2-Oxobutanoate + L-Cysteine + Ammonium  (cytosol)
   Genes: mccB [BSU27250]
   Rhea 14008, 14006; KEGG R01001; MetaNetX MNXR97012

6. Methionine synthase, EC 2.1.1.13
   5-Methyltetrahydrofolate + L-Homocysteine => H+ + L-Methionine + 5,6,7,8-Tetrahydrofolate  (cytosol)
   Genes: metE [BSU13180]
   Rhea 11173, 11175; KEGG R00946; MetaNetX MNXR101481

7. O succinylhomoserine lyase  elimination   reversible, EC 4.2.99.9, 2.5.1.48
   H2O + O-Succinyl-L-homoserine => 2-Oxobutanoate + H+ + Ammonium + Succinate  (cytosol)
   Genes: metI [BSU11870]
   KEGG R00999; MetaNetX MNXR104384

Genes: mccB, mccA, mtbP, metAA, metE, metI